pyruvate fermentation to isobutanol (engineered) in an organism or community that the file does not name
Subsystem of Cecum.out.p_ctg.gfa.seq.fa.len.circular.fa.152 (ParkinsonLab/ChickenGIT_modeling), a genome-scale metabolic model of an organism or community that the file does not name. It holds 36 reactions and 7 genes.

reaction | equation | compartment | EC | gene rule | PMID
rxn00543_c0: Ethanol:NAD+ oxidoreductase | NAD + Ethanol <-> H+ + NADH + Acetaldehyde | cytosol | 1.1.1.1 | Cecum_out_p_ctg_gfa_seq_fa_len_circular__583896_581326 | -
rxn00763_c0: Glycerol:NAD+ oxidoreductase | NAD + Glycerol <-> H+ + NADH + D-Glyceraldehyde | cytosol | 1.1.1.1 | Cecum_out_p_ctg_gfa_seq_fa_len_circular__583896_581326 or Cecum_out_p_ctg_gfa_seq_fa_len_circular__980662_979580 | -
rxn01530_c0: Retinol:NAD+ oxidoreductase | NAD + Retinol <-> H+ + NADH + Retinal | cytosol | 1.1.1.1 | Cecum_out_p_ctg_gfa_seq_fa_len_circular__583896_581326 | -
rxn01710_c0: Propane-1,3-diol:NAD+ 1-oxidoreductase | H+ + NADH + Propanal <-> NAD + Optal | cytosol | 1.1.1.1 | Cecum_out_p_ctg_gfa_seq_fa_len_circular__1288627_1287488 or Cecum_out_p_ctg_gfa_seq_fa_len_circular__355526_356671 or Cecum_out_p_ctg_gfa_seq_fa_len_circular__583896_581326 | -
rxn01902_c0: Phenylethylalcohol:NAD+ oxidoreductase | NAD + 2-phenylethanol <-> H+ + NADH + alpha-Tolualdehyde | cytosol | 1.1.1.1 | Cecum_out_p_ctg_gfa_seq_fa_len_circular__583896_581326 | -
rxn02996_c0: 4-Hydroxyphenylethanol:NAD+ oxidoreductase | NAD + Tyrosol <-> H+ + NADH + 4-Hydroxyphenylacetaldehyde | cytosol | 1.1.1.1 | Cecum_out_p_ctg_gfa_seq_fa_len_circular__583896_581326 | -
rxn03282_c0: rxn03282 | NAD + 5beta-Cholestane-3alpha,7alpha,26-triol <-> H+ + NADH + 3alpha,7alpha-Dihydroxy-5beta-cholestan-26-al | cytosol | 1.1.1.1 | Cecum_out_p_ctg_gfa_seq_fa_len_circular__583896_581326 | -
rxn03333_c0: 3,4-Dihydroxyphenylethyleneglycol:NAD+ oxidoreductase | NAD + 3,4-Dihydroxyphenylethyleneglycol <-> H+ + NADH + 3,4-Dihydroxymandelaldehyde | cytosol | 1.1.1.1 | Cecum_out_p_ctg_gfa_seq_fa_len_circular__583896_581326 | -
rxn03955_c0: 3-Methylbutanol:NAD(P) oxidoreductase | NAD + Isoamyl alcohol <-> H+ + NADH + 3-Methylbutanal | cytosol | 1.1.1.1 | Cecum_out_p_ctg_gfa_seq_fa_len_circular__583896_581326 | -
rxn04726_c0: 1-hydroxymethylnaphthalene:NAD+ oxidoreductase | NAD + 1-Naphthalenemethanol <-> H+ + NADH + 1-Naphthaldehyde | cytosol | 1.1.1.1 | Cecum_out_p_ctg_gfa_seq_fa_len_circular__583896_581326 | -
rxn04736_c0: (2-naphthyl)methanol:NAD+ oxidoreductase | NAD + (2-Naphthyl)methanol <-> H+ + NADH + 2-Naphthaldehyde | cytosol | 1.1.1.1 | Cecum_out_p_ctg_gfa_seq_fa_len_circular__583896_581326 | -
rxn04908_c0: Trichloroethanol:NAD+ oxidoreductase | H+ + NADH + Chloral hydrate -> H2O + NAD + Trichloroethanol | cytosol | 1.1.1.1 | Cecum_out_p_ctg_gfa_seq_fa_len_circular__583896_581326 | -
rxn11809_c0: alcophosphamide:NAD+ oxidoreductase | H+ + NADH + Aldophosphamide <-> NAD + Alcophosphamide | cytosol | 1.1.1.1 | Cecum_out_p_ctg_gfa_seq_fa_len_circular__583896_581326 | -
rxn11834_c0: 2-phenyl-1,3-propanediol monocarbamate:NAD+ oxidoreductase | NAD + 2-Phenyl-1,3-propanediol monocarbamate <-> H+ + NADH + 3-Carbamoyl-2-phenylpropionaldehyde | cytosol | 1.1.1.1 | Cecum_out_p_ctg_gfa_seq_fa_len_circular__583896_581326 | -
rxn11838_c0: 4-hydroxy-5-phenyltetrahydro-1,3-oxazin-2-one:NAD+ oxidoreductase | NAD + 4-Hydroxy-5-phenyltetrahydro-1,3-oxazin-2-one <-> H+ + NADH + 5-Phenyl-1,3-oxazinane-2,4-dione | cytosol | 1.1.1.1 | Cecum_out_p_ctg_gfa_seq_fa_len_circular__583896_581326 | -
rxn14054_c0: trans-3-Chloro-2-propene-1-ol:NAD+ oxidoreductase | NAD + trans-3-Chloro-2-propene-1-ol <-> H+ + NADH + 3-Chloroallyl aldehyde | cytosol | 1.1.1.1 | Cecum_out_p_ctg_gfa_seq_fa_len_circular__583896_581326 | -
rxn14089_c0: cis-3-Chloro-2-propene-1-ol:NAD+ oxidoreductase | NAD + cis-3-Chloro-2-propene-1-ol <-> H+ + NADH + cis-3-Chloroallyl aldehyde | cytosol | 1.1.1.1 | Cecum_out_p_ctg_gfa_seq_fa_len_circular__583896_581326 | -
rxn15466_c0: (R)-2,3-Dihydroxy-3-methylbutanoate:NADP+ oxidoreductase (isomerizing) | NADP + (2R)-2,3-dihydroxy-3-methylbutanoate <-> H+ + NADPH + (2S)-2-hydroxy-2-methyl-3-oxobutanoate | cytosol | 1.1.1.86, 1.1.1.89 | Cecum_out_p_ctg_gfa_seq_fa_len_circular__394585_395571 | -
rxn15491_c0: (S)-2-Acetolactate pyruvate-lyase (carboxylating) | TPP + (2S)-2-hydroxy-2-methyl-3-oxobutanoate <-> Pyruvate + 2-Hydroxyethyl-ThPP | cytosol | 2.2.1.6, 4.1.3.18 | Cecum_out_p_ctg_gfa_seq_fa_len_circular__1929868_1928237 | -
rxn00003_c0: pyruvate:pyruvate acetaldehydetransferase (decarboxylating) | 2 Pyruvate + H+ -> CO2 + ALCTT | cytosol | 2.2.1.6, 4.1.3.18 | Cecum_out_p_ctg_gfa_seq_fa_len_circular__1929868_1928237 | -
rxn02185_c0: 2-Acetolactate pyruvate-lyase (carboxylating) | ALCTT + TPP <-> Pyruvate + 2-Hydroxyethyl-ThPP | cytosol | 2.2.1.6, 4.1.3.18 | Cecum_out_p_ctg_gfa_seq_fa_len_circular__1929868_1928237 | -
rxn00011_c0: pyruvate:thiamin diphosphate acetaldehydetransferase (decarboxylating) | Pyruvate + H+ + TPP -> CO2 + 2-Hydroxyethyl-ThPP | cytosol | 2.2.1.6, 4.1.3.18 | Cecum_out_p_ctg_gfa_seq_fa_len_circular__1929868_1928237 | -
rxn03194_c0: (S)-2-Aceto-2-hydroxybutanoate pyruvate-lyase (carboxylating) | 2-Hydroxyethyl-ThPP + 2-Oxobutyrate <-> TPP + 2-Aceto-2-hydroxybutanoate | cytosol | 2.2.1.6, 4.1.3.18 | Cecum_out_p_ctg_gfa_seq_fa_len_circular__1929868_1928237 | -
rxn03436_c0: (S)-2-Aceto-2-hydroxybutanoate:NADP+ oxidoreductase (isomerizing) | 2-Aceto-2-hydroxybutanoate <-> (R)-3-Hydroxy-3-methyl-2-oxopentanoate | cytosol | 1.1.1.86, 1.1.1.89 | Cecum_out_p_ctg_gfa_seq_fa_len_circular__394585_395571 | -
rxn03435_c0: (R)-2,3-Dihydroxy-3-methylpentanoate:NADP+ oxidoreductase (isomerizing) | NADP + 2,3-Dihydroxy-3-methylvalerate <-> H+ + NADPH + (R)-3-Hydroxy-3-methyl-2-oxopentanoate | cytosol | 1.1.1.86, 1.1.1.89 | Cecum_out_p_ctg_gfa_seq_fa_len_circular__394585_395571 | -
rxn08764_c0: ketol-acid reductoisomerase (2-Acetolactate) | H+ + NADPH + 2-Aceto-2-hydroxybutanoate <-> NADP + 2,3-Dihydroxy-3-methylvalerate | cytosol | 1.1.1.86, 1.1.1.89 | Cecum_out_p_ctg_gfa_seq_fa_len_circular__394585_395571 | -
rxn03437_c0: (R)-2,3-Dihydroxy-3-methylpentanoate hydro-lyase | 2,3-Dihydroxy-3-methylvalerate -> H2O + 3MOP | cytosol | 4.2.1.9 | Cecum_out_p_ctg_gfa_seq_fa_len_circular__1927299_1925680 | -
rxn02748_c0: (3S)-3-Methyl-2-oxopentanoate carboxy-lyase | H+ + 3MOP -> CO2 + 2-Methylbutanal | cytosol | 4.1.1.72 | - | -
rxn09889_c0: dihydroxy-acid dehydratase (2,3-dihydroxy-3-methylpentanoate) | 2,3-Dihydroxy-3-methylvalerate -> H2O + (R)-2-Oxo-3-methylpentanoate | cytosol | 4.2.1.9 | Cecum_out_p_ctg_gfa_seq_fa_len_circular__1927299_1925680 | -
rxn08043_c0: pyruvate:2-oxobutanoate acetaldehydetransferase (decarboxylating) | Pyruvate + H+ + 2-Oxobutyrate -> CO2 + 2-Aceto-2-hydroxybutanoate | cytosol | 2.2.1.6, 4.1.3.18 | Cecum_out_p_ctg_gfa_seq_fa_len_circular__1929868_1928237 | -
rxn15021_c0: pyruvate:pyruvate acetaldehydetransferase (decarboxylating) | 2 Pyruvate + H+ -> CO2 + (2S)-2-hydroxy-2-methyl-3-oxobutanoate | cytosol | 2.2.1.6, 4.1.3.18 | Cecum_out_p_ctg_gfa_seq_fa_len_circular__1929868_1928237 | -
rxn15511_c0: (S)-2-Acetolactate methylmutase | (2S)-2-hydroxy-2-methyl-3-oxobutanoate <-> 2-Oxo-3-hydroxyisovalerate | cytosol | 1.1.1.86, 1.1.1.89 | Cecum_out_p_ctg_gfa_seq_fa_len_circular__394585_395571 | -
rxn03068_c0: (R)-2,3-Dihydroxy-3-methylbutanoate:NADP+ oxidoreductase (isomerizing) | NADP + 2,3-Dihydroxy-isovalerate <-> H+ + NADPH + 2-Oxo-3-hydroxyisovalerate | cytosol | 1.1.1.86, 1.1.1.89 | Cecum_out_p_ctg_gfa_seq_fa_len_circular__394585_395571 | -
rxn02186_c0: 2,3-Dihydroxy-3-methylbutanoate:NADP+ oxidoreductase (isomerizing) | ALCTT + H+ + NADPH -> NADP + 2,3-Dihydroxy-isovalerate | cytosol | 1.1.1.86, 1.1.1.89 | Cecum_out_p_ctg_gfa_seq_fa_len_circular__394585_395571 | -
rxn00898_c0: 2,3-Dihydroxy-3-methylbutanoate hydro-lyase | 2,3-Dihydroxy-isovalerate -> H2O + 3-Methyl-2-oxobutanoate | cytosol | 4.2.1.9 | Cecum_out_p_ctg_gfa_seq_fa_len_circular__1927299_1925680 | -
rxn15467_c0: (R)-2,3-Dihydroxy-3-methylbutanoate hydro-lyase | (2R)-2,3-dihydroxy-3-methylbutanoate -> H2O + 3-Methyl-2-oxobutanoate | cytosol | 4.2.1.9 | Cecum_out_p_ctg_gfa_seq_fa_len_circular__1927299_1925680 | -

Genes: Cecum_out_p_ctg_gfa_seq_fa_len_circular__1929868_1928237, Cecum_out_p_ctg_gfa_seq_fa_len_circular__583896_581326, Cecum_out_p_ctg_gfa_seq_fa_len_circular__980662_979580, Cecum_out_p_ctg_gfa_seq_fa_len_circular__1927299_1925680, Cecum_out_p_ctg_gfa_seq_fa_len_circular__1288627_1287488, Cecum_out_p_ctg_gfa_seq_fa_len_circular__355526_356671, Cecum_out_p_ctg_gfa_seq_fa_len_circular__394585_395571